EICOSANOID METABOLISM in an organism or community that the file does not name
Subsystem of reduced_model_S30 (LewisLabUCSD/iCHO3K), a genome-scale metabolic model of an organism or community that the file does not name. It holds 40 reactions and 46 genes.

1. Arachidonate 5-lipoxygenase, EC 1.13.11.34
   5-hydroperoxy-6-trans-8,11,14-cis-eicosatetraenoate → h2o + leukotriene a4 cytosol  (cytosol)
   Genes: Alox5

2. Leukotriene A-4 hydrolase, EC 3.3.2.6
   h2o + leukotriene a4 cytosol → 5,12-dihydroxy-6,8,10,14-eicosatetraenoic acid  (cytosol)
   Genes: Lta4h

3. GapFill-R03866
   H+ + o2 + NADPH + 5,12-dihydroxy-6,8,10,14-eicosatetraenoic acid ⇌ h2o + NADP+ + w-hydroxyl leukotriene b4  (cytosol)
   Genes: LOC100755384 or LOC100761725 or LOC100773031 or LOC100773326 or LOC100774306 or LOC100774594

4. Alcohol Dehydrogenase
   NAD+ + w-hydroxyl leukotriene b4 ⇌ H+ + NADH + 20-oxo-leukotriene b4  (cytosol)
   Genes: Adhfe1 or LOC100767061 or Adh7 or Adh5 or LOC100767633

5. RE3012
   h2o + NAD+ + 20-oxo-leukotriene b4 ⇌ 2 H+ + NADH + w-carboxy leukotriene b4  (cytosol)
   Genes: Aldh9a1 or LOC100757371

6. RE3597
   H+ + NADPH + w-carboxy leukotriene b4 ⇌ NADP+ + 20-cooh-10,11-dihydro-ltb4  (cytosol)

7. RE3437
   10,11-dihydro-20-trihydroxy-leukotriene b4 ⇌ H+ + h2o + 20-cooh-10,11-dihydro-ltb4  (cytosol)

8. RE3010
   NAD+ + 5,12-dihydroxy-6,8,10,14-eicosatetraenoic acid ⇌ H+ + NADH + 12-oxo-leukotriene b4  (cytosol)
   Genes: Chcr2 or LOC100752270 or Chcr1 or Cbr3

9. RE3430
   H+ + NADPH + 12-oxo-leukotriene b4 ⇌ NADP+ + 10,11-dihydro-12-oxo-ltb4  (cytosol)

10. RE3432
   H+ + NADPH + 10,11-dihydro-12-oxo-ltb4 ⇌ NADP+ + 10,11-dihydro-leukotriene b4  (cytosol)
   Genes: Chcr2 or LOC100752270 or Chcr1 or Cbr3

11. RE3431
   10,11-dihydro-leukotriene b4 ⇌ 10,11-dihydro-12-epi-leukotriene b4  (cytosol)

12. RE3434
   H+ + o2 + NADPH + 10,11-dihydro-12-epi-leukotriene b4 → h2o + NADP+ + 20-oh-10,11-dihydro-leukotriene b4  (cytosol)

13. RE3436
   H+ + o2 + NADPH + 20-oh-10,11-dihydro-leukotriene b4 → h2o + NADP+ + 10,11-dihydro-20-dihydroxy-ltb4  (cytosol)

14. RE3435
   H+ + o2 + NADPH + 10,11-dihydro-20-dihydroxy-ltb4 → h2o + NADP+ + 10,11-dihydro-20-trihydroxy-leukotriene b4  (cytosol)

15. Carbonyl Reductase (NADPH)
   NADP+ + 10,11-dihydro-12-epi-leukotriene b4 ⇌ H+ + NADPH + 10,11-dihydro-12-oxo-ltb4  (cytosol)
   Genes: LOC100771290 or Cbr3

16. NADP-Dependent Leukotriene B4 12-Hydroxydehydrogenase
   NADP+ + 5,12-dihydroxy-6,8,10,14-eicosatetraenoic acid → H+ + NADPH + 12-oxo-leukotriene b4  (cytosol)
   Genes: Ptgr1

17. Leukotriene C4 synthase, EC 4.4.1.20
   reduced glutathione + leukotriene a4 cytosol → leukotriene c4 er  (endoplasmic reticulum)
   Genes: Mgst2 or Mgst3 or Mgst1

18. Gamma-glutamyltransferase 5, EC 3.4.19.14
   h2o + leukotriene c4 er ⇌ l-glutamate(1-) + leukotriene d4 er  (endoplasmic reticulum)
   Genes: Ggt5

19. cytochrome P450 4B1
   o2 + H+ + NADPH + arachidonic acid → h2o + NADP+ + 12-hydroxyeicosatetraenoate  (endoplasmic reticulum)
   Genes: (LOC100769255 and Por) or (LOC100754177 and Por) or (LOC100771787 and Por)

20. Prostaglandin G/H synthase
   H+ + 2 o2 + NADPH + arachidonic acid → h2o + NADP+ + prostaglandin h2  (cytosol)
   Genes: Ptgs2 or Ptgs1

21. Prostaglandin-E Synthase, EC 5.3.99.3
   prostaglandin h2 → prostaglandin e2  (cytosol)
   Genes: Ptges3

22. Carbonyl reductase [NADPH] 1, EC 1.1.1.189
   H+ + NADPH + prostaglandin e2 → NADP+ + prostaglandin f2alpha  (cytosol)
   Genes: Chcr2 or LOC100752270 or Chcr1 or LOC100753466

23. Prostaglandin G/H synthase
   2 o2 + H+ + NADPH + arachidonic acid → h2o + NADP+ + prostaglandin h2  (endoplasmic reticulum)
   Genes: Ptgs2 or Ptgs1

24. Thromboxane-A synthase, EC 5.3.99.5
   prostaglandin h2 → thromboxane a2  (endoplasmic reticulum)
   Genes: Tbxas1

25. Formation of Thromboxane B2
   h2o + thromboxane a2 ⇌ thromboxane b2  (endoplasmic reticulum)
   Genes: Slc27a5

26. RE3010
   NAD+ + leukotriene b4(1-) ⇌ H+ + NADH + 12-oxo-leukotriene b4  (mitochondrion)
   Genes: LOC100771290

27. RE3432
   H+ + NADPH + 10,11-dihydro-12-oxo-ltb4 ⇌ NADP+ + 10,11-dihydro-12-epi-leukotriene b4  (mitochondrion)
   Genes: LOC100771290

28. RE3446
   CoA + atp c10h12n5o13p3 + 10,11-dihydro-12-epi-leukotriene b4 ⇌ amp c10h12n5o7p + diphosphate + 10,11-dihydro-ltb4-coa  (mitochondrion)
   Genes: Acsl6 or Acsl5 or Acsl3 or Acsl1 or Acsl4

29. Long-Chain-Fatty-Acid Coenzyme A Ligase
   CoA + atp c10h12n5o13p3 + 10,11-dihydro-leukotriene b4 ⇌ amp c10h12n5o7p + diphosphate + 10,11-dihydro-ltb4-coa  (mitochondrion)
   Genes: Acsl4 or Acsbg1 or Acsl3 or Acsbg2 or Slc27a2 or Acsl1 or Acsl6 or Acsl5

30. RE3432
   H+ + NADPH + 10,11-dihydro-12-oxo-ltb4 ⇌ NADP+ + 10,11-dihydro-12-epi-leukotriene b4  (peroxisome)
   Genes: LOC100771290

31. RE3446
   CoA + atp c10h12n5o13p3 + 10,11-dihydro-12-epi-leukotriene b4 ⇌ diphosphate + amp c10h12n5o7p + 10,11-dihydro-ltb4-coa  (peroxisome)
   Genes: Acsl6 or Acsl3 or Acsl1 or Acsl4 or Slc27a2 or Acsl5

32. Long-Chain-Fatty-Acid Coenzyme A Ligase
   CoA + atp c10h12n5o13p3 + 10,11-dihydro-leukotriene b4 ⇌ diphosphate + amp c10h12n5o7p + 10,11-dihydro-ltb4-coa  (peroxisome)
   Genes: Acsl4 or Acsbg1 or Acsl3 or Acsbg2 or Slc27a2 or Acsl1 or Acsl6 or Acsl5

33. RE3485
   o2 + 5,8,11,14,17-eicosapentenoic acid → 5-hydroperoxy-epa  (cytosol)

34. RE3493
   2 H+ + 5-hydroperoxy-epa ⇌ h2o + 5-hepe; 5-hydroxyeicosapentaenoate  (cytosol)

35. RE3496
   pgh3 ⇌ prostaglandin e3  (cytosol)

36. RE3496
   pgh3 ⇌ prostaglandin e3  (nucleus)
   Genes: Ptges3

37. Carbonyl Reductase (NADPH)
   NADP+ + leukotriene b4(1-) → H+ + NADPH + 12-oxo-leukotriene b4  (mitochondrion)
   Genes: Cbr3

38. Carbonyl Reductase (NADPH)
   H+ + NADPH + 10,11-dihydro-12-oxo-ltb4 → NADP+ + 10,11-dihydro-leukotriene b4  (mitochondrion)
   Genes: Cbr3

39. Carbonyl Reductase (NADPH)
   H+ + NADPH + 10,11-dihydro-12-oxo-ltb4 → NADP+ + 10,11-dihydro-leukotriene b4  (peroxisome)
   Genes: Cbr3

40. NAD Dependent 11-Hydroxythromboxane B2 Dehydrogenase
   NAD+ + thromboxane-b2 → H+ + NADH + 11-Dehydro-thromboxane B2  (cytosol)
   Genes: LOC100757658 or Aldh7a1 or Aldh9a1 or Aldh1b1